A KEGG organism pathway
Organism: Marinobacterium iners (Prokaryotes > Bacteria > other Gammaproteobacteria > Marinobacterium) (part 1 of 8)
Genes are placed on KEGG's reference pathway by orthology. The organism may not use every step.

Reaction sequence 1:
Step 1: Acetyl-[acyl-carrier protein] + Malonyl-[acyl-carrier protein] <=> Acetoacetyl-[acp]. Acetyl-[acyl-carrier protein] + Malonyl-[acyl-carrier protein] <=> Acetoacetyl-[acp] + CO2 + Acyl-carrier protein (R04355, EC 2.3.1.179, 2.3.1.41). Catalysed by 3-oxoacyl-[acyl-carrier-protein] synthase I: CFI10_01390; 3-oxoacyl-[acyl-carrier-protein] synthase II: fabF (CFI10_09695).
Step 2: Acetoacetyl-[acp] <=> (3R)-3-Hydroxybutanoyl-[acyl-carrier protein]. (3R)-3-Hydroxybutanoyl-[acyl-carrier protein] + NADP+ <=> Acetoacetyl-[acp] + NADPH + H+ (R04533, EC 1.1.1.100). Catalysed by 3-oxoacyl-[acyl-carrier protein] reductase: fabG (CFI10_03470), CFI10_04640, fabG (CFI10_09705).
Step 3: (3R)-3-Hydroxybutanoyl-[acyl-carrier protein] <=> But-2-enoyl-[acyl-carrier protein]. (3R)-3-Hydroxybutanoyl-[acyl-carrier protein] <=> But-2-enoyl-[acyl-carrier protein] + H2O (R04428, EC 4.2.1.59). Catalysed by 3-hydroxyacyl-[acyl-carrier protein] dehydratase / trans-2-decenoyl-[acyl-carrier protein] isomerase: fabA (CFI10_01395); 3-hydroxyacyl-[acyl-carrier-protein] dehydratase: fabZ (CFI10_15950).
Step 4: But-2-enoyl-[acyl-carrier protein] <=> Butyryl-[acp]. Butyryl-[acp] + NAD+ <=> But-2-enoyl-[acyl-carrier protein] + NADH + H+ (R04429, EC 1.3.1.9). Catalysed by enoyl-[acyl-carrier protein] reductase I: CFI10_16595; enoyl-[acyl-carrier protein] reductase / trans-2-enoyl-CoA reductase (NAD+): CFI10_08235. Alternatively: Butyryl-[acp] + NADP+ <=> But-2-enoyl-[acyl-carrier protein] + NADPH + H+ (R04430, EC 1.3.1.10). Catalysed by enoyl-[acyl-carrier protein] reductase I: CFI10_16595.
Step 5: Butyryl-[acp] + Malonyl-[acyl-carrier protein] <=> 3-Oxohexanoyl-[acp]. Butyryl-[acp] + Malonyl-[acyl-carrier protein] <=> 3-Oxohexanoyl-[acp] + CO2 + Acyl-carrier protein (R04952, EC 2.3.1.179, 2.3.1.41). Catalysed by 3-oxoacyl-[acyl-carrier-protein] synthase I: CFI10_01390; 3-oxoacyl-[acyl-carrier-protein] synthase II: fabF.
Step 6: 3-Oxohexanoyl-[acp] <=> (3R)-3-Hydroxyhexanoyl-[acyl-carrier protein]. (3R)-3-Hydroxyhexanoyl-[acyl-carrier protein] + NADP+ <=> 3-Oxohexanoyl-[acp] + NADPH + H+ (R04953, EC 1.1.1.100). Catalysed by 3-oxoacyl-[acyl-carrier protein] reductase: fabG, CFI10_04640.
Step 7: (3R)-3-Hydroxyhexanoyl-[acyl-carrier protein] <=> trans-Hex-2-enoyl-[acp]. (3R)-3-Hydroxyhexanoyl-[acyl-carrier protein] <=> trans-Hex-2-enoyl-[acp] + H2O (R04954, EC 4.2.1.59). Catalysed by 3-hydroxyacyl-[acyl-carrier protein] dehydratase / trans-2-decenoyl-[acyl-carrier protein] isomerase: fabA; 3-hydroxyacyl-[acyl-carrier-protein] dehydratase: fabZ.
Step 8: trans-Hex-2-enoyl-[acp] <=> Hexanoyl-[acp]. Hexanoyl-[acp] + NAD+ <=> trans-Hex-2-enoyl-[acp] + NADH + H+ (R04955, EC 1.3.1.9). Catalysed by enoyl-[acyl-carrier protein] reductase I: CFI10_16595; enoyl-[acyl-carrier protein] reductase / trans-2-enoyl-CoA reductase (NAD+): CFI10_08235. Alternatively: Hexanoyl-[acp] + NADP+ <=> trans-Hex-2-enoyl-[acp] + NADPH + H+ (R04956, EC 1.3.1.10). Catalysed by enoyl-[acyl-carrier protein] reductase I: CFI10_16595.
Step 9: Hexanoyl-[acp] + Malonyl-[acyl-carrier protein] <=> 3-Oxooctanoyl-[acp]. Hexanoyl-[acp] + Malonyl-[acyl-carrier protein] <=> 3-Oxooctanoyl-[acp] + CO2 + Acyl-carrier protein (R04957, EC 2.3.1.179, 2.3.1.41). Catalysed by 3-oxoacyl-[acyl-carrier-protein] synthase I: CFI10_01390; 3-oxoacyl-[acyl-carrier-protein] synthase II: fabF.
Step 10: 3-Oxooctanoyl-[acp] <=> (3R)-3-Hydroxyoctanoyl-[acyl-carrier protein]. (3R)-3-Hydroxyoctanoyl-[acyl-carrier protein] + NADP+ <=> 3-Oxooctanoyl-[acp] + NADPH + H+ (R04536, EC 1.1.1.100). Catalysed by 3-oxoacyl-[acyl-carrier protein] reductase: fabG, CFI10_04640.
Step 11: (3R)-3-Hydroxyoctanoyl-[acyl-carrier protein] <=> trans-Oct-2-enoyl-[acp]. (3R)-3-Hydroxyoctanoyl-[acyl-carrier protein] <=> trans-Oct-2-enoyl-[acp] + H2O (R04537, EC 4.2.1.59). Catalysed by 3-hydroxyacyl-[acyl-carrier protein] dehydratase / trans-2-decenoyl-[acyl-carrier protein] isomerase: fabA; 3-hydroxyacyl-[acyl-carrier-protein] dehydratase: fabZ.
Step 12: trans-Oct-2-enoyl-[acp] <=> Octanoyl-[acp]. Octanoyl-[acp] + NAD+ <=> trans-Oct-2-enoyl-[acp] + NADH + H+ (R04958, EC 1.3.1.9). Catalysed by enoyl-[acyl-carrier protein] reductase I: CFI10_16595; enoyl-[acyl-carrier protein] reductase / trans-2-enoyl-CoA reductase (NAD+): CFI10_08235. Alternatively: Octanoyl-[acp] + NADP+ <=> trans-Oct-2-enoyl-[acp] + NADPH + H+ (R04959, EC 1.3.1.10). Catalysed by enoyl-[acyl-carrier protein] reductase I: CFI10_16595.
Step 13: Octanoyl-[acp] + Malonyl-[acyl-carrier protein] <=> 3-Oxodecanoyl-[acp]. Octanoyl-[acp] + Malonyl-[acyl-carrier protein] <=> 3-Oxodecanoyl-[acp] + CO2 + Acyl-carrier protein (R04960, EC 2.3.1.179, 2.3.1.41). Catalysed by 3-oxoacyl-[acyl-carrier-protein] synthase I: CFI10_01390; 3-oxoacyl-[acyl-carrier-protein] synthase II: fabF.
Step 14: 3-Oxodecanoyl-[acp] <=> (3R)-3-Hydroxydecanoyl-[acyl-carrier protein]. (3R)-3-Hydroxydecanoyl-[acyl-carrier protein] + NADP+ <=> 3-Oxodecanoyl-[acp] + NADPH (R04534, EC 1.1.1.100). Catalysed by 3-oxoacyl-[acyl-carrier protein] reductase: fabG, CFI10_04640.
Step 15: (3R)-3-Hydroxydecanoyl-[acyl-carrier protein] <=> trans-Dec-2-enoyl-[acp]. (3R)-3-Hydroxydecanoyl-[acyl-carrier protein] <=> trans-Dec-2-enoyl-[acp] + H2O (R04535, EC 4.2.1.59). Catalysed by 3-hydroxyacyl-[acyl-carrier protein] dehydratase / trans-2-decenoyl-[acyl-carrier protein] isomerase: fabA; 3-hydroxyacyl-[acyl-carrier-protein] dehydratase: fabZ.
Step 16: trans-Dec-2-enoyl-[acp] <=> Decanoyl-[acp]. Decanoyl-[acp] + NAD+ <=> trans-Dec-2-enoyl-[acp] + NADH + H+ (R04961, EC 1.3.1.9). Catalysed by enoyl-[acyl-carrier protein] reductase I: CFI10_16595; enoyl-[acyl-carrier protein] reductase / trans-2-enoyl-CoA reductase (NAD+): CFI10_08235. Alternatively: Decanoyl-[acp] + NADP+ <=> trans-Dec-2-enoyl-[acp] + NADPH + H+ (R04962, EC 1.3.1.10). Catalysed by enoyl-[acyl-carrier protein] reductase I: CFI10_16595.
Step 17: Decanoyl-[acp] + Malonyl-[acyl-carrier protein] <=> 3-Oxododecanoyl-[acp]. Decanoyl-[acp] + Malonyl-[acyl-carrier protein] <=> 3-Oxododecanoyl-[acp] + CO2 + Acyl-carrier protein (R04963, EC 2.3.1.179, 2.3.1.41). Catalysed by 3-oxoacyl-[acyl-carrier-protein] synthase I: CFI10_01390; 3-oxoacyl-[acyl-carrier-protein] synthase II: fabF.
Step 18: 3-Oxododecanoyl-[acp] <=> (3R)-3-Hydroxydodecanoyl-[acyl-carrier protein]. (3R)-3-Hydroxydodecanoyl-[acyl-carrier protein] + NADP+ <=> 3-Oxododecanoyl-[acp] + NADPH + H+ (R04964, EC 1.1.1.100). Catalysed by 3-oxoacyl-[acyl-carrier protein] reductase: fabG, CFI10_04640.
Step 19: (3R)-3-Hydroxydodecanoyl-[acyl-carrier protein] <=> trans-Dodec-2-enoyl-[acp]. (3R)-3-Hydroxydodecanoyl-[acyl-carrier protein] <=> trans-Dodec-2-enoyl-[acp] + H2O (R04965, EC 4.2.1.59). Catalysed by 3-hydroxyacyl-[acyl-carrier protein] dehydratase / trans-2-decenoyl-[acyl-carrier protein] isomerase: fabA; 3-hydroxyacyl-[acyl-carrier-protein] dehydratase: fabZ.
Step 20: trans-Dodec-2-enoyl-[acp] <=> Dodecanoyl-[acyl-carrier protein]. Dodecanoyl-[acyl-carrier protein] + NAD+ <=> trans-Dodec-2-enoyl-[acp] + NADH + H+ (R04724, EC 1.3.1.9). Catalysed by enoyl-[acyl-carrier protein] reductase I: CFI10_16595; enoyl-[acyl-carrier protein] reductase / trans-2-enoyl-CoA reductase (NAD+): CFI10_08235. Alternatively: Dodecanoyl-[acyl-carrier protein] + NADP+ <=> trans-Dodec-2-enoyl-[acp] + NADPH + H+ (R04725, EC 1.3.1.10). Catalysed by enoyl-[acyl-carrier protein] reductase I: CFI10_16595.
Step 21: Dodecanoyl-[acyl-carrier protein] + Malonyl-[acyl-carrier protein] <=> 3-Oxotetradecanoyl-[acp]. Dodecanoyl-[acyl-carrier protein] + Malonyl-[acyl-carrier protein] <=> 3-Oxotetradecanoyl-[acp] + CO2 + Acyl-carrier protein (R04726, EC 2.3.1.179, 2.3.1.41). Catalysed by 3-oxoacyl-[acyl-carrier-protein] synthase I: CFI10_01390; 3-oxoacyl-[acyl-carrier-protein] synthase II: fabF.
Step 22: 3-Oxotetradecanoyl-[acp] <=> (3R)-3-Hydroxytetradecanoyl-[acyl-carrier protein]. (3R)-3-Hydroxytetradecanoyl-[acyl-carrier protein] + NADP+ <=> 3-Oxotetradecanoyl-[acp] + NADPH + H+ (R04566, EC 1.1.1.100). Catalysed by 3-oxoacyl-[acyl-carrier protein] reductase: fabG, CFI10_04640.
Step 23: (3R)-3-Hydroxytetradecanoyl-[acyl-carrier protein] <=> trans-Tetradec-2-enoyl-[acp]. (3R)-3-Hydroxytetradecanoyl-[acyl-carrier protein] <=> trans-Tetradec-2-enoyl-[acp] + H2O (R04568, EC 4.2.1.59). Catalysed by 3-hydroxyacyl-[acyl-carrier protein] dehydratase / trans-2-decenoyl-[acyl-carrier protein] isomerase: fabA; 3-hydroxyacyl-[acyl-carrier-protein] dehydratase: fabZ.
Step 24: trans-Tetradec-2-enoyl-[acp] <=> Tetradecanoyl-[acp]. Tetradecanoyl-[acp] + NAD+ <=> trans-Tetradec-2-enoyl-[acp] + NADH + H+ (R04966, EC 1.3.1.9). Catalysed by enoyl-[acyl-carrier protein] reductase I: CFI10_16595; enoyl-[acyl-carrier protein] reductase / trans-2-enoyl-CoA reductase (NAD+): CFI10_08235. Alternatively: Tetradecanoyl-[acp] + NADP+ <=> trans-Tetradec-2-enoyl-[acp] + NADPH + H+ (R04967, EC 1.3.1.10). Catalysed by enoyl-[acyl-carrier protein] reductase I: CFI10_16595.
Step 25: Tetradecanoyl-[acp] + Malonyl-[acyl-carrier protein] <=> 3-Oxohexadecanoyl-[acp]. Tetradecanoyl-[acp] + Malonyl-[acyl-carrier protein] <=> 3-Oxohexadecanoyl-[acp] + CO2 + Acyl-carrier protein (R04968, EC 2.3.1.179, 2.3.1.41). Catalysed by 3-oxoacyl-[acyl-carrier-protein] synthase I: CFI10_01390; 3-oxoacyl-[acyl-carrier-protein] synthase II: fabF.
Step 26: 3-Oxohexadecanoyl-[acp] <=> (3R)-3-Hydroxypalmitoyl-[acyl-carrier protein]. (3R)-3-Hydroxypalmitoyl-[acyl-carrier protein] + NADP+ <=> 3-Oxohexadecanoyl-[acp] + NADPH + H+ (R04543, EC 1.1.1.100). Catalysed by 3-oxoacyl-[acyl-carrier protein] reductase: fabG, CFI10_04640.
Step 27: (3R)-3-Hydroxypalmitoyl-[acyl-carrier protein] <=> trans-Hexadec-2-enoyl-[acp]. (3R)-3-Hydroxypalmitoyl-[acyl-carrier protein] <=> trans-Hexadec-2-enoyl-[acp] + H2O (R04544, EC 4.2.1.59). Catalysed by 3-hydroxyacyl-[acyl-carrier protein] dehydratase / trans-2-decenoyl-[acyl-carrier protein] isomerase: fabA; 3-hydroxyacyl-[acyl-carrier-protein] dehydratase: fabZ.
Step 28: trans-Hexadec-2-enoyl-[acp] <=> Hexadecanoyl-[acp]. Hexadecanoyl-[acp] + NAD+ <=> trans-Hexadec-2-enoyl-[acp] + NADH + H+ (R04969, EC 1.3.1.9). Catalysed by enoyl-[acyl-carrier protein] reductase I: CFI10_16595; enoyl-[acyl-carrier protein] reductase / trans-2-enoyl-CoA reductase (NAD+): CFI10_08235. Alternatively: Hexadecanoyl-[acp] + NADP+ <=> trans-Hexadec-2-enoyl-[acp] + NADPH + H+ (R04970, EC 1.3.1.10). Catalysed by enoyl-[acyl-carrier protein] reductase I: CFI10_16595.

Reaction sequence 2:
Step 1: Catechol <=> 2-Hydroxymuconate semialdehyde. Catechol + Oxygen <=> 2-Hydroxymuconate semialdehyde (R00816, EC 1.13.11.2). Catalysed by catechol 2,3-dioxygenase: CFI10_04665, CFI10_04785, CFI10_05020, CFI10_13950, CFI10_14640, CFI10_17820.
Step 2: 2-Hydroxymuconate semialdehyde <=> 2-Hydroxymuconate. 2-Hydroxymuconate semialdehyde + NAD+ + H2O <=> 2-Hydroxymuconate + NADH + H+ (R02762, EC 1.2.1.85). Catalysed by aminomuconate-semialdehyde/2-hydroxymuconate-6-semialdehyde dehydrogenase: CFI10_04950.
Step 3: 2-Hydroxymuconate <=> gamma-Oxalocrotonate (R03966, EC 5.3.2.6). Catalysed by 4-oxalocrotonate tautomerase: CFI10_00450, CFI10_04880, CFI10_04980.
Step 4: gamma-Oxalocrotonate <=> 2-Hydroxy-2,4-pentadienoate. gamma-Oxalocrotonate <=> 2-Hydroxy-2,4-pentadienoate + CO2 (R02602, EC 4.1.1.77). Catalysed by 2-oxo-3-hexenedioate decarboxylase: dmpH (CFI10_00440), dmpH (CFI10_04975).
- Alternative to steps 2-4: 2-Hydroxymuconate semialdehyde <=> 2-Hydroxy-2,4-pentadienoate. 2-Hydroxy-2,4-pentadienoate + Formate <=> 2-Hydroxymuconate semialdehyde + H2O (R02604, EC 3.7.1.9). Catalysed by 2-hydroxymuconate-semialdehyde hydrolase: CFI10_04955.
Step 5: 2-Hydroxy-2,4-pentadienoate <=> 4-Hydroxy-2-oxopentanoate. 2-Hydroxy-2,4-pentadienoate + H2O <=> 4-Hydroxy-2-oxopentanoate (R02601, EC 4.2.1.80). Catalysed by 2-keto-4-pentenoate hydratase: CFI10_04575; 2-oxopent-4-enoate/cis-2-oxohex-4-enoate hydratase: dmpE (CFI10_00425), dmpE (CFI10_04960).
Step 6: 4-Hydroxy-2-oxopentanoate <=> Pyruvate + Acetaldehyde. Acetaldehyde + Pyruvate <=> 4-Hydroxy-2-oxopentanoate (R00750, EC 4.1.3.39). Catalysed by 4-hydroxy 2-oxovalerate aldolase: dmpG (CFI10_04585); 4-hydroxy-2-oxovalerate/4-hydroxy-2-oxohexanoate aldolase: dmpG (CFI10_00435), dmpG (CFI10_04970), dmpG (CFI10_06050).
Step 7: Acetaldehyde <=> Acetyl-CoA. Acetaldehyde + CoA + NAD+ <=> Acetyl-CoA + NADH + H+ (R00228, EC 1.2.1.10). Catalysed by acetaldehyde dehydrogenase: CFI10_04580; acetaldehyde/propanal dehydrogenase: CFI10_00430, CFI10_04965, CFI10_06045.
Step 8: New starting compound: 4-Methylcatechol <=> 2-Hydroxy-5-methyl-cis,cis-muconic semialdehyde. 4-Methylcatechol + Oxygen <=> 2-Hydroxy-5-methyl-cis,cis-muconic semialdehyde (R05295, EC 1.13.11.2). Catalysed by catechol 2,3-dioxygenase: CFI10_04665, CFI10_04785, CFI10_05020, CFI10_13950, CFI10_14640, CFI10_17820.
Step 9: 2-Hydroxy-5-methyl-cis,cis-muconic semialdehyde <=> 2-Hydroxy-5-methyl-cis,cis-muconate. 2-Hydroxy-5-methyl-cis,cis-muconic semialdehyde + NAD+ + H2O <=> 2-Hydroxy-5-methyl-cis,cis-muconate + NADH + H+ (R05353, EC 1.2.1.85). Catalysed by aminomuconate-semialdehyde/2-hydroxymuconate-6-semialdehyde dehydrogenase: CFI10_04950.
Step 10: 2-Hydroxy-5-methyl-cis,cis-muconate <=> 2-Oxo-5-methyl-cis-muconate (R05389, EC 5.3.2.6). Catalysed by 4-oxalocrotonate tautomerase: CFI10_00450, CFI10_04880, CFI10_04980.
Step 11: 2-Oxo-5-methyl-cis-muconate <=> 2-Hydroxy-cis-hex-2,4-dienoate. 2-Oxo-5-methyl-cis-muconate <=> 2-Hydroxy-cis-hex-2,4-dienoate + CO2 (R05374, EC 4.1.1.77). Catalysed by 2-oxo-3-hexenedioate decarboxylase: dmpH.
- Alternative to steps 9-11: 2-Hydroxy-5-methyl-cis,cis-muconic semialdehyde <=> 2-Hydroxy-cis-hex-2,4-dienoate. 2-Hydroxy-5-methyl-cis,cis-muconic semialdehyde + H2O <=> Formate + 2-Hydroxy-cis-hex-2,4-dienoate (R05865, EC 3.7.1.9). Catalysed by 2-hydroxymuconate-semialdehyde hydrolase: CFI10_04955.
Step 12: 2-Hydroxy-cis-hex-2,4-dienoate <=> 4-Hydroxy-2-oxohexanoic acid. 2-Hydroxy-cis-hex-2,4-dienoate + H2O <=> 4-Hydroxy-2-oxohexanoic acid (R05864, EC 4.2.1.132). Catalysed by 2-oxopent-4-enoate/cis-2-oxohex-4-enoate hydratase: dmpE.
Step 13: 4-Hydroxy-2-oxohexanoic acid <=> Pyruvate + Propanal. Propanal + Pyruvate <=> 4-Hydroxy-2-oxohexanoic acid (R05298, EC 4.1.3.43). Catalysed by 4-hydroxy-2-oxovalerate/4-hydroxy-2-oxohexanoate aldolase: dmpG.
Step 14: Propanal <=> Propanoyl-CoA. Propanal + NAD+ + CoA <=> Propanoyl-CoA + NADH + H+ (R09097, EC 1.2.1.87). Catalysed by acetaldehyde/propanal dehydrogenase: CFI10_00430, CFI10_04965, CFI10_06045.

Reaction sequence 3:
Step 1: Acetyl-CoA + Oxaloacetate <=> Citrate. Citrate + CoA <=> Acetyl-CoA + H2O + Oxaloacetate (R00351, EC 2.3.3.1, 2.3.3.5). Catalysed by citrate synthase: gltA (CFI10_10910); 2-methylcitrate synthase: CFI10_08860.
Step 2: Citrate <=> Isocitrate. Citrate <=> cis-Aconitate + H2O (R01325, EC 4.2.1.3). Catalysed by aconitate hydratase 2 / 2-methylisocitrate dehydratase: acnB (CFI10_10315); aconitate hydratase A / 2-methylisocitrate dehydratase: acnA (CFI10_15275). Then: Isocitrate <=> cis-Aconitate + H2O (R01900, EC 4.2.1.3). Catalysed by aconitate hydratase 2 / 2-methylisocitrate dehydratase: acnB; aconitate hydratase A / 2-methylisocitrate dehydratase: acnA. Alternatively: Citrate <=> Isocitrate (R01324, EC 4.2.1.3). Catalysed by aconitate hydratase 2 / 2-methylisocitrate dehydratase: acnB; aconitate hydratase A / 2-methylisocitrate dehydratase: acnA.
Step 3: Isocitrate <=> 2-Oxoglutarate. Isocitrate + NADP+ <=> Oxalosuccinate + NADPH + H+ (R01899, EC 1.1.1.42). Catalysed by isocitrate dehydrogenase: CFI10_09180. Then: Oxalosuccinate <=> 2-Oxoglutarate + CO2 (R00268, EC 1.1.1.42). Catalysed by isocitrate dehydrogenase: CFI10_09180. Alternatively: Isocitrate + NADP+ <=> 2-Oxoglutarate + CO2 + NADPH + H+ (R00267, EC 1.1.1.42). Catalysed by isocitrate dehydrogenase: CFI10_09180.
Step 4: 2-Oxoglutarate + Enzyme N6-(lipoyl)lysine => [Dihydrolipoyllysine-residue succinyltransferase] S-succinyldihydrolipoyllysine. 2-Oxoglutarate + Thiamin diphosphate <=> 3-Carboxy-1-hydroxypropyl-ThPP + CO2 (R00621, EC 1.2.4.2). Catalysed by 2-oxoglutarate dehydrogenase E1 component: CFI10_10880. Then: 3-Carboxy-1-hydroxypropyl-ThPP + Enzyme N6-(lipoyl)lysine <=> [Dihydrolipoyllysine-residue succinyltransferase] S-succinyldihydrolipoyllysine + Thiamin diphosphate (R03316, EC 1.2.4.2). Catalysed by 2-oxoglutarate dehydrogenase E1 component: CFI10_10880. Alternatively: 2-Oxoglutarate + Enzyme N6-(lipoyl)lysine <=> [Dihydrolipoyllysine-residue succinyltransferase] S-succinyldihydrolipoyllysine + CO2 (R01700, EC 1.2.4.2). Catalysed by 2-oxoglutarate dehydrogenase E1 component: CFI10_10880.
Step 5: [Dihydrolipoyllysine-residue succinyltransferase] S-succinyldihydrolipoyllysine => Succinyl-CoA + Enzyme N6-(dihydrolipoyl)lysine. Succinyl-CoA + Enzyme N6-(dihydrolipoyl)lysine <=> CoA + [Dihydrolipoyllysine-residue succinyltransferase] S-succinyldihydrolipoyllysine (R02570, EC 2.3.1.61). Catalysed by 2-oxoglutarate dehydrogenase E2 component (dihydrolipoamide succinyltransferase): CFI10_10875.
Step 6: Enzyme N6-(dihydrolipoyl)lysine <=> Enzyme N6-(lipoyl)lysine. Enzyme N6-(dihydrolipoyl)lysine + NAD+ <=> Enzyme N6-(lipoyl)lysine + NADH + H+ (R07618, EC 1.8.1.4). Catalysed by dihydrolipoyl dehydrogenase: lpdA (CFI10_10870), CFI10_12165.
Step 7: Succinyl-CoA <=> Succinate. ATP + Succinate + CoA <=> ADP + Orthophosphate + Succinyl-CoA (R00405, EC 6.2.1.5). Catalysed by succinyl-CoA synthetase alpha subunit: CFI10_10860; succinyl-CoA synthetase beta subunit: CFI10_10865. Alternatively: Succinyl-CoA + Acetate <=> Acetyl-CoA + Succinate (R10343, EC 2.8.3.18). Catalysed by succinyl-CoA:acetate CoA-transferase: CFI10_15260.
Step 8: Succinate <=> Fumarate. Quinone + Succinate <=> Hydroquinone + Fumarate (R02164, EC 1.3.5.1). Catalysed by succinate dehydrogenase flavoprotein subunit: CFI10_10895; succinate dehydrogenase iron-sulfur subunit: sdhB (CFI10_10890); succinate dehydrogenase cytochrome b subunit: sdhC (CFI10_10905); succinate dehydrogenase membrane anchor subunit: sdhD (CFI10_10900).
Step 9: Fumarate <=> (S)-Malate. (S)-Malate <=> Fumarate + H2O (R01082, EC 4.2.1.2). Catalysed by fumarate hydratase, class I: CFI10_03515; fumarate hydratase, class II: aspA (CFI10_15110).
Step 10: (S)-Malate <=> Oxaloacetate. (S)-Malate + NAD+ <=> Oxaloacetate + NADH + H+ (R00342, EC 1.1.1.37). Catalysed by malate dehydrogenase: CFI10_08360. Alternatively: (S)-Malate + Quinone <=> Oxaloacetate + Hydroquinone (R00361, EC 1.1.5.4). Catalysed by malate dehydrogenase (quinone): mqo (CFI10_11755).

Reaction sequence 4:
Step 1: 5-Phospho-alpha-D-ribose 1-diphosphate + L-Glutamine <=> 5-Phosphoribosylamine. 5-Phosphoribosylamine + Diphosphate + L-Glutamate <=> L-Glutamine + 5-Phospho-alpha-D-ribose 1-diphosphate + H2O (R01072, EC 2.4.2.14). Catalysed by amidophosphoribosyltransferase: CFI10_10350.
Step 2: 5-Phosphoribosylamine <=> 5'-Phosphoribosylglycinamide. ATP + 5-Phosphoribosylamine + Glycine <=> ADP + Orthophosphate + 5'-Phosphoribosylglycinamide (R04144, EC 6.3.4.13). Catalysed by phosphoribosylamine---glycine ligase: CFI10_05310.
Step 3: 5'-Phosphoribosylglycinamide <=> 5'-Phosphoribosyl-N-formylglycinamide. 10-Formyltetrahydrofolate + 5'-Phosphoribosylglycinamide <=> Tetrahydrofolate + 5'-Phosphoribosyl-N-formylglycinamide (R04325, EC 2.1.2.2). Catalysed by phosphoribosylglycinamide formyltransferase 1: CFI10_07895. Alternatively: Formate + ATP + 5'-Phosphoribosylglycinamide <=> ADP + Orthophosphate + 5'-Phosphoribosyl-N-formylglycinamide (R06974, EC 6.3.1.21). Catalysed by phosphoribosylglycinamide formyltransferase 2: CFI10_07580.
Step 4: 5'-Phosphoribosyl-N-formylglycinamide <=> 2-(Formamido)-N1-(5'-phosphoribosyl)acetamidine. ATP + 5'-Phosphoribosyl-N-formylglycinamide + L-Glutamine + H2O <=> ADP + Orthophosphate + 2-(Formamido)-N1-(5'-phosphoribosyl)acetamidine + L-Glutamate (R04463, EC 6.3.5.3). Catalysed by phosphoribosylformylglycinamidine synthase: CFI10_05660.
Step 5: 2-(Formamido)-N1-(5'-phosphoribosyl)acetamidine <=> Aminoimidazole ribotide. ATP + 2-(Formamido)-N1-(5'-phosphoribosyl)acetamidine <=> ADP + Orthophosphate + Aminoimidazole ribotide (R04208, EC 6.3.3.1). Catalysed by phosphoribosylformylglycinamidine cyclo-ligase: CFI10_07900.
Step 6: Aminoimidazole ribotide <=> 5-Carboxyamino-1-(5-phospho-D-ribosyl)imidazole. ATP + Aminoimidazole ribotide + HCO3- <=> ADP + Orthophosphate + 5-Carboxyamino-1-(5-phospho-D-ribosyl)imidazole (R07404, EC 6.3.4.18). Catalysed by 5-(carboxyamino)imidazole ribonucleotide synthase: CFI10_00090.
Step 7: 5-Carboxyamino-1-(5-phospho-D-ribosyl)imidazole <=> 1-(5-Phospho-D-ribosyl)-5-amino-4-imidazolecarboxylate (R07405, EC 5.4.99.18). Catalysed by 5-(carboxyamino)imidazole ribonucleotide mutase: purE (CFI10_00085).
Step 8: 1-(5-Phospho-D-ribosyl)-5-amino-4-imidazolecarboxylate <=> 1-(5'-Phosphoribosyl)-5-amino-4-(N-succinocarboxamide)-imidazole. ATP + 1-(5-Phospho-D-ribosyl)-5-amino-4-imidazolecarboxylate + L-Aspartate <=> ADP + Orthophosphate + 1-(5'-Phosphoribosyl)-5-amino-4-(N-succinocarboxamide)-imidazole (R04591, EC 6.3.2.6). Catalysed by phosphoribosylaminoimidazole-succinocarboxamide synthase: CFI10_12720.
Step 9: 1-(5'-Phosphoribosyl)-5-amino-4-(N-succinocarboxamide)-imidazole <=> 1-(5'-Phosphoribosyl)-5-amino-4-imidazolecarboxamide. 1-(5'-Phosphoribosyl)-5-amino-4-(N-succinocarboxamide)-imidazole <=> Fumarate + 1-(5'-Phosphoribosyl)-5-amino-4-imidazolecarboxamide (R04559, EC 4.3.2.2). Catalysed by adenylosuccinate lyase: CFI10_09075.
Step 10: 1-(5'-Phosphoribosyl)-5-amino-4-imidazolecarboxamide <=> 1-(5'-Phosphoribosyl)-5-formamido-4-imidazolecarboxamide. 10-Formyltetrahydrofolate + 1-(5'-Phosphoribosyl)-5-amino-4-imidazolecarboxamide <=> Tetrahydrofolate + 1-(5'-Phosphoribosyl)-5-formamido-4-imidazolecarboxamide (R04560, EC 2.1.2.3). Catalysed by phosphoribosylaminoimidazolecarboxamide formyltransferase / IMP cyclohydrolase: purH (CFI10_05315).
Step 11: 1-(5'-Phosphoribosyl)-5-formamido-4-imidazolecarboxamide <=> IMP. IMP + H2O <=> 1-(5'-Phosphoribosyl)-5-formamido-4-imidazolecarboxamide (R01127, EC 3.5.4.10). Catalysed by phosphoribosylaminoimidazolecarboxamide formyltransferase / IMP cyclohydrolase: purH.

Reaction sequence 5:
Step 1: Pyruvate <=> (S)-2-Acetolactate. (S)-2-Acetolactate + CO2 <=> 2 Pyruvate (R00226, EC 2.2.1.6). Catalysed by acetolactate synthase I/II/III large subunit: ilvB (CFI10_01590), CFI10_02330, CFI10_17470; acetolactate synthase I/III small subunit: CFI10_01595.
Step 2: (S)-2-Acetolactate <=> 3-Hydroxy-3-methyl-2-oxobutanoic acid (R05071, EC 1.1.1.86). Catalysed by ketol-acid reductoisomerase: CFI10_01635.
Step 3: 3-Hydroxy-3-methyl-2-oxobutanoic acid => (R)-2,3-Dihydroxy-3-methylbutanoate. (R)-2,3-Dihydroxy-3-methylbutanoate + NADP+ <=> 3-Hydroxy-3-methyl-2-oxobutanoic acid + NADPH + H+ (R04440, EC 1.1.1.86). Catalysed by ketol-acid reductoisomerase: CFI10_01635.
- Alternative to steps 2-3: (S)-2-Acetolactate => (R)-2,3-Dihydroxy-3-methylbutanoate. (R)-2,3-Dihydroxy-3-methylbutanoate + NADP+ <=> (S)-2-Acetolactate + NADPH + H+ (R04439, EC 1.1.1.86). Catalysed by ketol-acid reductoisomerase: CFI10_01635.
Step 4: (R)-2,3-Dihydroxy-3-methylbutanoate <=> 3-Methyl-2-oxobutanoic acid. (R)-2,3-Dihydroxy-3-methylbutanoate <=> 3-Methyl-2-oxobutanoic acid + H2O (R04441, EC 4.2.1.9). Catalysed by dihydroxy-acid dehydratase: CFI10_18250.
Step 5: 3-Methyl-2-oxobutanoic acid <=> L-Valine. L-Valine + 2-Oxoglutarate <=> 3-Methyl-2-oxobutanoic acid + L-Glutamate (R01214, EC 2.6.1.42). Catalysed by branched-chain amino acid aminotransferase: CFI10_18180.
Step 6: New starting compound: 2-Oxobutanoate <=> (S)-2-Aceto-2-hydroxybutanoate. Pyruvate + 2-Oxobutanoate <=> (S)-2-Aceto-2-hydroxybutanoate + CO2 (R08648, EC 2.2.1.6). Catalysed by acetolactate synthase I/II/III large subunit: ilvB, CFI10_02330, CFI10_17470; acetolactate synthase I/III small subunit: CFI10_01595.
Step 7: (S)-2-Aceto-2-hydroxybutanoate <=> (R)-3-Hydroxy-3-methyl-2-oxopentanoate (R05069, EC 1.1.1.86). Catalysed by ketol-acid reductoisomerase: CFI10_01635.
Step 8: (R)-3-Hydroxy-3-methyl-2-oxopentanoate => (R)-2,3-Dihydroxy-3-methylpentanoate. (R)-2,3-Dihydroxy-3-methylpentanoate + NADP+ <=> (R)-3-Hydroxy-3-methyl-2-oxopentanoate + NADPH + H+ (R05068, EC 1.1.1.86). Catalysed by ketol-acid reductoisomerase: CFI10_01635.
Step 9: (R)-2,3-Dihydroxy-3-methylpentanoate <=> (S)-3-Methyl-2-oxopentanoic acid. (R)-2,3-Dihydroxy-3-methylpentanoate <=> (S)-3-Methyl-2-oxopentanoic acid + H2O (R05070, EC 4.2.1.9). Catalysed by dihydroxy-acid dehydratase: CFI10_18250.
Step 10: (S)-3-Methyl-2-oxopentanoic acid <=> L-Isoleucine. L-Isoleucine + 2-Oxoglutarate <=> (S)-3-Methyl-2-oxopentanoic acid + L-Glutamate (R02199, EC 2.6.1.42). Catalysed by branched-chain amino acid aminotransferase: CFI10_18180.

Reaction sequence 6:
Step 1: L-Glutamate <=> L-Glutamyl-tRNA(Glu). tRNA(Glu) + L-Glutamate + ATP <=> L-Glutamyl-tRNA(Glu) + Diphosphate + AMP (R05578, EC 6.1.1.17). Catalysed by glutamyl-tRNA synthetase: CFI10_11100.
Step 2: L-Glutamyl-tRNA(Glu) <=> (S)-4-Amino-5-oxopentanoate. L-Glutamyl-tRNA(Glu) + NADPH + H+ <=> (S)-4-Amino-5-oxopentanoate + tRNA(Glu) + NADP+ (R04109, EC 1.2.1.70). Catalysed by glutamyl-tRNA reductase: CFI10_15440.
Step 3: (S)-4-Amino-5-oxopentanoate <=> 5-Aminolevulinate. 5-Aminolevulinate <=> (S)-4-Amino-5-oxopentanoate (R02272, EC 5.4.3.8). Catalysed by glutamate-1-semialdehyde 2,1-aminomutase: hemL (CFI10_16675).
Step 4: 5-Aminolevulinate <=> Porphobilinogen. 2 5-Aminolevulinate <=> Porphobilinogen + 2 H2O (R00036, EC 4.2.1.24). Catalysed by porphobilinogen synthase: CFI10_18535.
Step 5: Porphobilinogen <=> Hydroxymethylbilane. 4 Porphobilinogen + H2O <=> Hydroxymethylbilane + 4 Ammonia (R00084, EC 2.5.1.61). Catalysed by hydroxymethylbilane synthase: CFI10_00960.
Step 6: Hydroxymethylbilane <=> Uroporphyrinogen III. Hydroxymethylbilane <=> Uroporphyrinogen III + H2O (R03165, EC 4.2.1.75). Catalysed by uroporphyrinogen-III synthase: CFI10_00955.
Step 7: Uroporphyrinogen III <=> Coproporphyrinogen III. Uroporphyrinogen III <=> Coproporphyrinogen III + 4 CO2 (R03197, EC 4.1.1.37). Catalysed by uroporphyrinogen decarboxylase: CFI10_02620.
Step 8: Coproporphyrinogen III <=> Protoporphyrinogen IX. Coproporphyrinogen III + Oxygen <=> Protoporphyrinogen IX + 2 CO2 + 2 H2O (R03220, EC 1.3.3.3). Catalysed by coproporphyrinogen III oxidase: CFI10_00095. Alternatively: Coproporphyrinogen III + 2 S-Adenosyl-L-methionine <=> Protoporphyrinogen IX + 2 CO2 + 2 L-Methionine + 2 5'-Deoxyadenosine (R06895, EC 1.3.98.3). Catalysed by oxygen-independent coproporphyrinogen III oxidase: hemN (CFI10_10675).
Step 9: Protoporphyrinogen IX <=> Protoporphyrin. Protoporphyrinogen IX + 3 Acceptor <=> Protoporphyrin + 3 Reduced acceptor (R12605, EC 1.3.99.-). Catalysed by protoporphyrinogen IX oxidase: CFI10_17270.
Step 10: Protoporphyrin <=> Heme. Protoporphyrin + Fe2+ <=> Heme + 2 H+ (R00310, EC 4.98.1.1). Catalysed by protoporphyrin/coproporphyrin ferrochelatase: CFI10_08315.

Reaction sequence 7:
Step 1: 5-Phospho-alpha-D-ribose 1-diphosphate <=> 1-(5-Phospho-D-ribosyl)-ATP. 1-(5-Phospho-D-ribosyl)-ATP + Diphosphate <=> ATP + 5-Phospho-alpha-D-ribose 1-diphosphate (R01071, EC 2.4.2.17). Catalysed by ATP phosphoribosyltransferase: CFI10_03405; ATP phosphoribosyltransferase regulatory subunit: CFI10_14260.
Step 2: 1-(5-Phospho-D-ribosyl)-ATP <=> Phosphoribosyl-AMP. 1-(5-Phospho-D-ribosyl)-ATP + H2O <=> Phosphoribosyl-AMP + Diphosphate (R04035, EC 3.6.1.31). Catalysed by phosphoribosyl-ATP pyrophosphohydrolase: CFI10_00640.
Step 3: Phosphoribosyl-AMP <=> 5-(5-Phospho-D-ribosylaminoformimino)-1-(5-phosphoribosyl)-imidazole-4-carboxamide. Phosphoribosyl-AMP + H2O <=> 5-(5-Phospho-D-ribosylaminoformimino)-1-(5-phosphoribosyl)-imidazole-4-carboxamide (R04037, EC 3.5.4.19). Catalysed by phosphoribosyl-AMP cyclohydrolase: CFI10_00635, CFI10_03865.
Step 4: 5-(5-Phospho-D-ribosylaminoformimino)-1-(5-phosphoribosyl)-imidazole-4-carboxamide <=> N-(5'-Phospho-D-1'-ribulosylformimino)-5-amino-1-(5''-phospho-D-ribosyl)-4-imidazolecarboxamide (R04640, EC 5.3.1.16). Catalysed by phosphoribosylformimino-5-aminoimidazole carboxamide ribotide isomerase: hisA (CFI10_00235).
Step 5: N-(5'-Phospho-D-1'-ribulosylformimino)-5-amino-1-(5''-phospho-D-ribosyl)-4-imidazolecarboxamide <=> D-erythro-1-(Imidazol-4-yl)glycerol 3-phosphate. N-(5'-Phospho-D-1'-ribulosylformimino)-5-amino-1-(5''-phospho-D-ribosyl)-4-imidazolecarboxamide + L-Glutamine <=> D-erythro-1-(Imidazol-4-yl)glycerol 3-phosphate + 1-(5'-Phosphoribosyl)-5-amino-4-imidazolecarboxamide + L-Glutamate (R04558, EC 4.3.2.10). Catalysed by imidazole glycerol-phosphate synthase subunit HisF: CFI10_00240; imidazole glycerol-phosphate synthase subunit HisH: hisH (CFI10_00230).
Step 6: D-erythro-1-(Imidazol-4-yl)glycerol 3-phosphate <=> 3-(Imidazol-4-yl)-2-oxopropyl phosphate. D-erythro-1-(Imidazol-4-yl)glycerol 3-phosphate <=> 3-(Imidazol-4-yl)-2-oxopropyl phosphate + H2O (R03457, EC 4.2.1.19). Catalysed by imidazoleglycerol-phosphate dehydratase: CFI10_00225.
Step 7: 3-(Imidazol-4-yl)-2-oxopropyl phosphate <=> L-Histidinol phosphate. L-Histidinol phosphate + 2-Oxoglutarate <=> 3-(Imidazol-4-yl)-2-oxopropyl phosphate + L-Glutamate (R03243, EC 2.6.1.9). Catalysed by histidinol-phosphate aminotransferase: CFI10_05740, CFI10_10800.

The pathway described above: Metabolic pathways - Marinobacterium iners
KEGG pathway mgeo01100
Class: Pathway map
